AGORA2 Escherichia coli 2872800: Tyrosine metabolism
Organism: Escherichia coli 2872800
19 reactions and 29 genes.

- 3,4-Dihydroxymandelaldehyde + H+ + NADH <=> 3,4-Dihydroxyphenylethyleneglycol + NAD+ in the cytosol. 3, 4-Dihydroxyphenylethyleneglycol:NAD+ Oxidoreductase (EC 1.1.1.1), encoded by EC2872800_RS16090 or WP_001349988.1 or EC2872800_RS04090 or EC2872800_RS00705 or EC2872800_RS20100 or EC2872800_RS21045 or WP_000737340.1.
- 3-Hydroxyphenylacetate + H+ + NADH + O2 => (3,4-dihydroxyphenyl)acetate + H2O + NAD+ in the cytosol. 3-Hydroxyphenylacetate,NADH:oxygen oxidoreductase (3-hydroxylating) (EC 1.14.13.3), encoded by EC2872800_RS00450.
- (3,4-dihydroxyphenyl)acetate + O2 => 5-Carboxymethyl-2-hydroxymuconate semialdehyde + H+ in the cytosol. 3,4-dihydroxyphenylacetate 2,3-dioxygenase (EC 1.13.11.15), encoded by (WP_000516990.1 or EC2872800_RS00420) or (WP_000516990.1 or EC2872800_RS00420).
- 5-Carboxymethyl-2-hydroxymuconate semialdehyde + H2O + NAD+ => 5-Carboxymethyl-2-hydroxymuconate + 2 H+ + NADH in the cytosol. 4 carboxy 2 hydroxymuconate 6 semialdehyde dehydrogenase (EC 1.1.1.312), encoded by EC2872800_RS00415 or WP_001388845.1.
- 5-Carboxymethyl-2-hydroxymuconate <=> 5-Carboxy-2-oxohept-3-enedioate in the cytosol. 5 carboxymethyl 2 hydroxymuconate delta isomerase (EC 5.3.3.10), encoded by EC2872800_RS00425.
- 5-Carboxy-2-oxohept-3-enedioate + H+ => 2-Hydroxyhepta-2-4-dienedioate + CO2 in the cytosol. 5 carboxy 2 oxohept 3 enedioate decarboxylation (EC 4.1.1.68), encoded by EC2872800_RS00410.
- 2-Hydroxyhepta-2-4-dienedioate <=> 2-Oxohept-3-ene-1,7-dioate in the cytosol. 2-hydroxyhepta-2,4-diene-1,7-dioate isomerase (EC 4.1.1.68), encoded by WP_000679092.1 or EC2872800_RS00410.
- 2-Oxohept-3-ene-1,7-dioate + H2O => 2,4-Dihydroxyhept-2-enedioate in the cytosol. 2-oxo-hept-3-ene-1,7-dioate hydratase (EC 4.2.1.-), encoded by EC2872800_RS00430 or WP_000459750.1.
- 2,4-Dihydroxyhept-2-enedioate => Pyruvate + Succinic semialdehyde in the cytosol. 2,4-dihydroxyhept-2-ene-1,7-dioic acid aldolase (EC 4.1.2.52), encoded by EC2872800_RS00435.
- L-Arogenate + NAD+ <=> CO2 + NADH + L-tyrosine in the cytosol. Arogenate dehydrogenase (NAD+) (EC 1.3.1.43), encoded by 1116034.3.3021_10_23.peg.
- S-Adenosyl-L-methionine + NADPH + L-tyrosine <=> 5-Deoxyadenosine + H+ + Iminoglycine + L-methionine + NADP+ + p-Cresol in the cytosol. 2-iminoacetate synthase, encoded by 1116034.3.4579.peg.
- 2-Oxoglutarate + L-tyrosine <=> 3-(4-hydroxyphenyl)pyruvate + L-glutamate in the cytosol. Tyrosine Transaminase (EC 2.6.1.1, 2.6.1.5, 2.6.1.57, 2.6.1.9), encoded by 1116034.3.1198_21.peg or 1116034.3.2344_20.peg or 1116034.3.4651_16.peg or 1116034.3.4946_21.peg.
- 3-(4-hydroxyphenyl)pyruvate + O2 => CO2 + homogentisate in the cytosol. 4-Hydroxyphenylpyruvate:Oxygen Oxidoreductase (EC 1.13.11.27), encoded by EC2872800_RS00985 or EC2872800_RS00985.
- 2 3-(4-hydroxyphenyl)pyruvate + O2 => 2 4-hydroxyphenylacetate + 2 CO2 in the cytosol. 4-Hydroxyphenylpyruvate:oxygen oxidoreductase (decarboxylating), encoded by WP_001704453.1.
- 4-hydroxyphenylacetate + H+ + NADH + O2 => (3,4-dihydroxyphenyl)acetate + H2O + NAD+ in the cytosol. 4-hydroxyphenylacetate,nadh[c]:oxygen oxidoreductase (3-hydroxylating) (EC 1.14.13.3), encoded by EC2872800_RS00450.
- Maleylpyruvate <=> 3-Fumarylpyruvate in the cytosol. 3-Maleylpyruvate cis-trans-isomerase, encoded by WP_000861334.1.
- NAD+ + Prephenate => 3-(4-hydroxyphenyl)pyruvate + CO2 + NADH in the cytosol. prephenate dehydrogenase (EC 1.3.1.12), encoded by 1116034.3.3021_10_23.peg.
- NADP+ + Prephenate => 3-(4-hydroxyphenyl)pyruvate + CO2 + NADPH in the cytosol. PrephenateNADP+ oxidoreductase(decarboxylating) (EC 1.3.1.13), encoded by EC2872800_RS09325.
- H2O + O2 + Tyramine => (4-hydroxyphenyl)acetaldehyde + Hydrogen peroxide + Ammonium in the cytosol. Tyramine:Oxygen Oxidoreductase (Deaminating) (Flavin-Containing) (Cytosol) (EC 1.4.3.21, 1.4.3.4, 1.4.9.2, 1.4.99.4), encoded by EC2872800_RS13875.